4 hydroxyphenylacetate catabolism in Thiobacimonas profunda JLT2016
Subsystem of EMBL GEMs Thiobacimonas profunda JLT2016, a genome-scale metabolic model of Thiobacimonas profunda JLT2016. It holds 7 reactions and 4 genes.
The model file names no subsystems; reactions are grouped by the subsystem or pathway that their identifiers have in BiGG, VMH, KEGG or MetaCyc, so a group may be only a fragment of its pathway.

1. 4 hydroxyphenylacetate 3 monooxygenase FADH2 (4HOXPACMOF), EC 1.14.14.9
   FADH2 + O2 + 4-Hydroxyphenylacetate -> FAD + H2O + 3-4-Dihydroxyphenylacetate  (cytosol)
   Genes: WP_076625602.1

2. 3 4 dihydroxyphenylacetate 2 3 dioxygenase (DHPDO), EC 1.13.11.15
   O2 + 3-4-Dihydroxyphenylacetate -> H+ + 2-Hydroxy-5-carboxymethylmuconate-Semialdehyde  (cytosol)

3. 4 carboxy 2 hydroxymuconate 6 semialdehyde dehydrogenase (CMCMSAD), EC 1.2.1.60
   H2O + NAD+ + 2-Hydroxy-5-carboxymethylmuconate-Semialdehyde -> 2 H+ + NADH + 5-Carboxymethyl-2-hydroxymuconate  (cytosol)

4. 4 hydroxyphenylacetate 3 monooxygenase nadh (HPA3MO), EC 1.14.14.9
   H+ + NADH + O2 + 4-Hydroxyphenylacetate -> H2O + NAD+ + 3-4-Dihydroxyphenylacetate  (cytosol)
   Genes: WP_076622753.1 or WP_076625602.1

5. 5 carboxy 2 oxohept 3 enedioate decarboxylation (OPTCCL)
   H+ + 5-Carboxy-2-oxohept-3-enedioate -> CO2 + 2-Hydroxyhepta-2-4-dienedioate  (cytosol)
   Genes: WP_076622767.1

6. 2hh24dd hydratase (2HH24DDH)
   H2O + 2-Hydroxyhepta-2-4-dienedioate -> 4-Hydroxy-2-ketopimelate  (cytosol)

7. 4h2kpi Lyase (4H2KPILY), EC 4.1.2.52
   4-Hydroxy-2-ketopimelate -> Pyruvate + Succinic semialdehyde  (cytosol)
   Genes: WP_076624287.1